Pentose phosphate pathway in Gemmatimonas aurantiaca (strain T-27 / DSM 14586 / JCM 11422 / NBRC 100505)
Subsystem of Path2Models BMID000000140694, a genome-scale metabolic model of Gemmatimonas aurantiaca (strain T-27 / DSM 14586 / JCM 11422 / NBRC 100505). It holds 21 reactions and 27 genes.
The model assigns no subsystems; reactions are grouped by the KEGG pathway of their KEGG reaction, so a group may be only a fragment of its pathway. Arrows are two-way because the pipeline did not curate directions.

reaction | equation | compartment | EC | gene rule | PMID
ATP:D-fructose-6-phosphate 1-phosphotransferase | H(+) + D-fructofuranose 1,6-bisphosphate(4-) + ADP <=> ATP + beta-D-fructofuranose 6-phosphate(2-) | intracellular | 2.7.1.11 | GAU_2768 or GAU_1456 or MetaCyc_GI3W_2821_MONOMER | -
D-Fructose-1,6-bisphosphate 1-phosphohydrolase | H2O + D-fructofuranose 1,6-bisphosphate(4-) <=> beta-D-fructofuranose 6-phosphate(2-) + phosphate | intracellular | 3.1.3.11 | GAU_1456 or GAU_2768 or MetaCyc_GI3W_1476_MONOMER | -
alpha-D-Glucose 6-phosphate ketol-isomerase | beta-D-fructofuranose 6-phosphate(2-) <=> alpha-D-glucose 6-phosphate(2-) | intracellular | 5.3.1.9 | GAU_1106 or MetaCyc_GI3W_1118_MONOMER | -
alpha-D-Glucose 6-phosphate ketol-isomerase | alpha-D-glucose 6-phosphate(2-) <=> beta-D-glucose 6-phosphate(2-) | intracellular | 5.1.3.15, 5.3.1.9 | GAU_1106 | -
D-Fructose 6-phosphate:D-glyceraldehyde-3-phosphate glycolaldehyde transferase | D-xylulose 5-phosphate(2-) + D-erythrose 4-phosphate(2-) <=> D-glyceraldehyde 3-phosphate + beta-D-fructofuranose 6-phosphate(2-) | intracellular | 2.2.1.1 | GAU_3806 or MetaCyc_GI3W_3859_MONOMER | -
2-deoxy-D-ribose-5-phosphate acetaldehyde-lyase (D-glyceraldehyde-3-phosphate-forming) | D-glyceraldehyde 3-phosphate + acetaldehyde <=> 2-deoxy-D-ribofuranose 5-phosphate(2-) | intracellular | 4.1.2.4 | GAU_2062 or MetaCyc_GI3W_2100_MONOMER | -
2-deoxy-D-ribose 1-phosphate 1,5-phosphomutase | 2-deoxy-alpha-D-ribose 1-phosphate(2-) <=> 2-deoxy-D-ribofuranose 5-phosphate(2-) | intracellular | 5.4.2.7 | GAU_1450 or MetaCyc_GI3W_1470_MONOMER | -
Sedoheptulose-7-phosphate:D-glyceraldehyde-3-phosphate glycolaldehyde transferase | sedoheptulose 7-phosphate(2-) + D-glyceraldehyde 3-phosphate <=> D-xylulose 5-phosphate(2-) + D-ribose 5-phosphate | intracellular | 2.2.1.1 | GAU_3806 or MetaCyc_GI3W_3859_MONOMER | -
ATP:D-ribose-5-phosphate diphosphotransferase | H(+) + AMP + 5-phosphoribosyl diphosphate <=> ATP + D-ribose 5-phosphate | intracellular | 2.7.6.1 | GAU_1219 or MetaCyc_GI3W_1232_MONOMER | -
D-Ribose 1,5-phosphomutase | alpha-D-ribose 1-phosphate(2-) <=> D-ribose 5-phosphate | intracellular | 5.4.2.2, 5.4.2.7 | GAU_1450 or GAU_1648 or GAU_2920 or MetaCyc_GI3W_1470_MONOMER | -
D-ribose-5-phosphate aldose-ketose-isomerase | D-ribulose 5-phosphate(2-) <=> D-ribose 5-phosphate | intracellular | 5.3.1.20, 5.3.1.6 | GAU_1294 or MetaCyc_GI3W_1310_MONOMER | -
D-Ribulose-5-phosphate 3-epimerase | D-xylulose 5-phosphate(2-) <=> D-ribulose 5-phosphate(2-) | intracellular | 5.1.3.1 | GAU_0621 or MetaCyc_GI3W_623_MONOMER | -
sedoheptulose-7-phosphate:D-glyceraldehyde-3-phosphate glyceronetransferase | D-erythrose 4-phosphate(2-) + beta-D-fructofuranose 6-phosphate(2-) <=> sedoheptulose 7-phosphate(2-) + D-glyceraldehyde 3-phosphate | intracellular | 2.2.1.2 | GAU_1103 or MetaCyc_GI3W_1115_MONOMER | -
D-fructose-1,6-bisphosphate D-glyceraldehyde-3-phosphate-lyase (glycerone-phosphate-forming) | D-fructofuranose 1,6-bisphosphate(4-) <=> D-glyceraldehyde 3-phosphate + glycerone phosphate | intracellular | 4.1.2.13 | MetaCyc_GI3W_1119_MONOMER | -
ADP:D-fructose-6-phosphate 1-phosphotransferase | H(+) + AMP + D-fructofuranose 1,6-bisphosphate(4-) <=> ADP + beta-D-fructofuranose 6-phosphate(2-) | intracellular | 2.7.1.146 | GAU_1456 or GAU_2768 | -
D-glucose:ubiquinone oxidoreductase | D-glucono-1,5-lactone + Ubiquinol <=> D-glucopyranose + Ubiquinone | intracellular | 1.1.5.2 | GAU_2308 | -
D-glucose:acceptor 1-oxidoreductase | AH2 + D-glucono-1,5-lactone <=> D-glucopyranose + an oxidized electron acceptor | intracellular | 1.1.99.10, 1.1.99.35 | GAU_2308 or MetaCyc_GI3W_2358_MONOMER | -
D-gluconate:NADP+ 2-oxidoreductase | H(+) + 2-dehydro-D-gluconate + NADPH <=> D-gluconate + NADP(+) | intracellular | 1.1.1.215 | MetaCyc_GI3W_3847_MONOMER | -
D-Glucono-1,5-lactone lactonohydrolase | H2O + D-glucono-1,5-lactone <=> H(+) + D-gluconate | intracellular | 3.1.1.17 | - | -
beta-D-Glucose:NADP+ 1-oxoreductase | H(+) + D-glucono-1,5-lactone + NADPH <=> beta-D-glucose + NADP(+) | intracellular | 1.1.1.119, 1.1.1.47 | MetaCyc_GI3W_2358_MONOMER | -
ATP:(R)-glycerate 2-phosphotransferase | H(+) + 2-phospho-D-glycerate + ADP <=> D-glycerate + ATP | intracellular | 2.7.1.165, 2.7.1.31 | MetaCyc_GI3W_2676_MONOMER | -